Folate biosynthesis in Komagataella pastoris
Subsystem of Pichia pastoris (Fxe/biomodels), a genome-scale metabolic model of Komagataella pastoris. It holds 17 reactions.

1. 5,6,7,8-Tetrahydrofolate:NAD+ oxidoreductase (r258)
   NAD+ + Tetrahydrofolate <-> NADH + H+ + Dihydrofolate  (cytoplasm)

2. 5,6,7,8-Tetrahydrofolate:NADP+ oxidoreductase (r259)
   NADP+ + Tetrahydrofolate <-> H+ + NADPH + Dihydrofolate  (cytoplasm)

3. Dihydrofolate:NAD+ oxidoreductase (r261)
   NAD+ + Dihydrofolate <-> H+ + NADH + Folate  (mitochondria)

4. 5,6,7,8-Tetrahydrofolate:NADP+ oxidoreductase (r260)
   2 H+ + 2 NADH + Folate -> 2 NAD+ + Tetrahydrofolate  (mitochondria)

5. chorismate:L-glutamine aminotransferase (r539)
   L-Glutamine + Chorismate -> L-Glutamate + 4-Amino-4-deoxychorismate  (cytoplasm)

6. 7,8-dihydropteroate:L-glutamate ligase (ADP-forming) (r1052)
   ATP + L-Glutamate + Dihydropteroate -> ADP + Orthophosphate + Dihydrofolate  (cytoplasm)

7. Tetrahydrofolate:L-glutamate gamma-ligase (ADP-forming) (r1053)
   ATP + L-Glutamate + Tetrahydrofolate <-> ADP + Orthophosphate + Tetrahydrofolyl-[Glu](2)  (cytoplasm)

8. 4-amino-4-deoxychorismate pyruvate-lyase (r881)
   4-Amino-4-deoxychorismate -> Pyruvate + 4-Aminobenzoate  (cytoplasm)

9. 2-Amino-4-hydroxy-6-hydroxymethyl-7,8-dihydropteridine:4- (r494)
   2-Amino-4-hydroxy-6-hydroxymethyl-7,8-dihydropteridine + 4-Aminobenzoate -> H2O + Dihydropteroate  (cytoplasm)

10. 2-Amino-4-hydroxy-6-hydroxymethyl-7,8-dihydropteridine- (r495)
   4-Aminobenzoate + 2-Amino-7,8-dihydro-4-hydroxy-6-(diphosphooxymethyl)pteridine -> Diphosphate + Dihydropteroate  (cytoplasm)

11. GTP 8,9-hydrolase (r806)
   H2O + GTP -> Formamidopyrimidine nucleoside triphosphate  (cytoplasm)

12. formamidopyrimidine nucleoside triphosphate amidohydrolase (r808)
   H2O + Formamidopyrimidine nucleoside triphosphate -> Formate + 2,5-Diaminopyrimidine nucleoside triphosphate  (cytoplasm)

13. 2,5-Diaminopyrimidine nucleoside triphosphate mutase (r809)
   2,5-Diaminopyrimidine nucleoside triphosphate -> 2,5-Diamino-6-(5'-triphosphoryl-3',4'-trihydroxy-2'-oxopentyl)-amino-4-oxopyrimidine  (cytoplasm)

14. 2-Amino-4-hydroxy-6-(erythro-1,2,3-trihydroxypropyl) dihydropteridine triphosphate hydrolase (r807)
   2,5-Diamino-6-(5'-triphosphoryl-3',4'-trihydroxy-2'-oxopentyl)-amino-4-oxopyrimidine -> H2O + 2-Amino-4-hydroxy-6-(erythro-1,2,3-trihydroxypropyl)dihydropteridine triphosphate  (cytoplasm)

15. 2-Amino-4-hydroxy-6-(erythro-1,2,3-trihydroxypropyl) (r703)
   3 H2O + 2-Amino-4-hydroxy-6-(erythro-1,2,3-trihydroxypropyl)dihydropteridine triphosphate -> 3 Orthophosphate + 2-Amino-4-hydroxy-6-(D-erythro-1,2,3-trihydroxypropyl)-7,8- dihydropteridine  (cytoplasm)

16. 2-Amino-4-hydroxy-6-(D-erythro-1,2,3-trihydroxypropyl)-7,8- (r873)
   2-Amino-4-hydroxy-6-(D-erythro-1,2,3-trihydroxypropyl)-7,8- dihydropteridine -> Glycolaldehyde + 2-Amino-4-hydroxy-6-hydroxymethyl-7,8-dihydropteridine  (cytoplasm)

17. ATP:2-amino-4-hydroxy-6-hydroxymethyl-7,8-dihydropteridine (r625)
   ATP + 2-Amino-4-hydroxy-6-hydroxymethyl-7,8-dihydropteridine -> AMP + 2-Amino-7,8-dihydro-4-hydroxy-6-(diphosphooxymethyl)pteridine  (cytoplasm)